Nostoc-punctiforme (paromita98/RECONSTRUCTION-OF-GENOME-SCALE-METABOLIC-MODEL): UDP-N-acetylmuramoyl-pentapeptide biosynthesis III (meso-diaminopimelate containing)
Organism: Nostoc punctiforme
8 reactions and 5 genes.

- Phosphoenolpyruvate + UDP-N-acetylglucosamine → Phosphate + UDP-N-acetylglucosamine enolpyruvate in the cytosol. Phosphoenolpyruvate:UDP-N-acetyl-D-glucosamine 1-carboxyvinyl-transferase (EC 2.5.1.7), encoded by NC_010628_1_7075951_7074686.
- H+ + NADH + UDP-N-acetylglucosamine enolpyruvate → NAD + UDP-MurNAc in the cytosol. UDP-N-acetylmuramate:NADP+ oxidoreductase (EC 1.3.1.98, 1.1.1.158), encoded by NC_010628_1_547475_548314.
- ATP + L-Alanine + UDP-MurNAc → Phosphate + H+ + ADP + UDP-N-acetylmuramoyl-L-alanine in the cytosol. UDP-N-acetylmuramate:L-alanine ligase (ADP-forming) (EC 6.3.2.8), encoded by NC_010628_1_545802_547160.
- H+ + NADPH + UDP-N-acetylglucosamine enolpyruvate → NADP + UDP-MurNAc in the cytosol. UDP-N-acetylmuramate:NADP+ oxidoreductase (EC 1.3.1.98, 1.1.1.158), encoded by NC_010628_1_547475_548314.
- ATP + 2 D-Alanine → Phosphate + H+ + ADP + Ala-Ala in the cytosol. D-AlanineD-Alanine ligase (ADP-forming) (EC 6.3.2.4), encoded by NC_010628_1_8229909_8228818.
- ATP + Ala-Ala + UDP-N-acetylmuramoyl-L-alanyl-D-glutamyl-L-lysine → Phosphate + H+ + ADP + UDP-N-acetylmuramoyl-L-alanyl-D-glutamyl-L-lysyl-D-alanyl-D-alanine in the cytosol. UDP-N-acetylmuramoyl-L-alanyl-D-glutamyl-L-lysine:alanyl-D-alanine ligase (ADP-forming) (EC 6.3.2.10), no gene assigned.
- ATP + Ala-Ala + UDP-N-acetylmuramoyl-L-alanyl-D-gamma-glutamyl-meso-2-6-diaminopimelate → Phosphate + H+ + ADP + UDP-N-acetylmuramoyl-L-alanyl-D-glutamyl-6-carboxy-L-lysyl-D-alanyl- D-alanine in the cytosol. UDP-N-acetylmuramoyl-L-alanyl-D-glutamyl-meso-2,6-diaminoheptanedioate:D-alanyl-D-alanine ligase(ADP-forming) (EC 6.3.2.10), no gene assigned.
- ATP + meso-2,6-Diaminopimelate + UDP-N-acetylmuramoyl-L-alanyl-D-glutamate → Phosphate + H+ + ADP + UDP-N-acetylmuramoyl-L-alanyl-D-gamma-glutamyl-meso-2-6-diaminopimelate in the cytosol. UDP-N-acetylmuramoyl-L-alanyl-D-glutamate:(L)-meso-2,6-diaminoheptanedioate gamma-ligase (ADP-forming) (EC 6.3.2.13), encoded by NC_010628_1_3111008_3109518.